Galactose metabolism in Streptococcus suis SC84
Subsystem of 568813.3 (emmamglass/PATHGENN), a genome-scale metabolic model of Streptococcus suis SC84. It holds 26 reactions and 36 genes.
The model file names no subsystems; reactions are grouped by the subsystem or pathway that their identifiers have in BiGG, VMH, KEGG or MetaCyc, so a group may be only a fragment of its pathway.
Identifiers like ssb:SSUBM407_0620 are KEGG genes, often of other species, which seem to stand in for this genome's matching genes.

reaction | equation | compartment | EC | gene rule | PMID
Stachyose Fructohydrolase | Stachyose + H2O <=> Manninotriose + D-Fructose | cytosol | 3.2.1.26 | ssb:SSUBM407_0620 or ssv:SSU98_1822 or kpj:N559_3834 | -
Sucrose Alpha-Glucohydrolase | H2O + Sucrose <=> D-Fructose + ALPHA-D-GLUCOSE | cytosol | 3.2.1.10, 3.2.1.20, 3.2.1.26 | ssb:SSUBM407_0620 or ssv:SSU98_1822 or laci:CW733_16145 or cbe:Cbei_0735 or kpj:N559_3834 | -
Raffinose Fructohydrolase | Melitose + H2O <=> Melibiose + D-Fructose | cytosol | 3.2.1.26 | ssb:SSUBM407_0620 or ssv:SSU98_1822 or kpj:N559_3834 | -
Melibiose Galactohydrolase | H2O + Melibiose <=> alpha-D-Galactose + ALPHA-D-GLUCOSE | cytosol | 3.2.1.22 | ssb:SSUBM407_0162 or ssu:SSU05_1560 | -
R06070 | H2O + Melitose <=> Sucrose + alpha-D-Galactose | cytosol | 3.2.1.-, 3.2.1.22 | ssb:SSUBM407_0162 or ssu:SSU05_1560 | -
R03634 | H2O + Stachyose <=> Melitose + alpha-D-Galactose | cytosol | 3.2.1.22 | ssb:SSUBM407_0162 or ssu:SSU05_1560 | -
Lactose galactohydrolase | beta-Lactose + H2O <=> beta D-Galactose + ALPHA-D-GLUCOSE | cytosol | 3.2.1.108 | pbk:Back11_57910 | -
Manninotriose Galactohydrolase | H2O + Manninotriose <=> Galactose + Melibiose | cytosol | 3.2.1.22 | ssb:SSUBM407_0162 or ssu:SSU05_1560 | -
Galactosylglycerol Galactohydrolase | Galactosylglycerol + H2O <=> Glycerol + Galactose | cytosol | 3.2.1.22 | ssb:SSUBM407_0162 or ssu:SSU05_1560 | -
Melibiitol Galactohydrolase | Melibiitol + H2O <=> Sorbitol + Galactose | cytosol | 3.2.1.22 | ssb:SSUBM407_0162 or ssu:SSU05_1560 | -
Epimelibiose Galactohydrolase | Epimelibiose + H2O <=> D-Mannose + Galactose | cytosol | 3.2.1.22 | ssb:SSUBM407_0162 or ssu:SSU05_1560 | -
3-O-Alpha-D-Galactosyl-1D-Myo-Inositol Galactohydrolase | Galactinol + H2O <=> L-Inositol + Galactose | cytosol | 3.2.1.22 | ssb:SSUBM407_0162 or ssu:SSU05_1560 | -
ATP:D-galactose 1-phosphotransferase | ATP + Galactose <=> D-Galactose 1-phosphate + ADP + H+ | cytosol | 2.7.1.6 | ssb:SSUBM407_0319 | -
UDPglucose:alpha-D-galactose-1-phosphate uridylyltransferase | UDP-glucose + D-Galactose 1-phosphate <=> UDP-galactose + Glucose-1-phosphate | cytosol | 2.7.7.12 | ssb:SSUBM407_0320 or eft:M395_05460 | -
UDP-D-galactopyranose furanomutase | UDP-galactose <=> UDP-D-galacto-1,4-furanose | cytosol | 5.4.99.9 | ssb:SSUBM407_1258 | -
4-epimerase | UDP-glucose <=> UDP-galactose | cytosol | 5.1.3.2 | ssb:SSUBM407_1334 | -
Protein-N(pai)-phosphohistidine:sugar N(pai)-phosphotransferase | beta-Lactose + Protein N-pros-phosphohistidine <=> Lactose-6-phosphate + Protein histidine | cytosol | 2.7.1.69 | erm:EYR00_14535 or lrh:LGG_00652 or ssb:SSUBM407_0886 or carn:FPV25_06905 or eat:EAT1b_1051 or str:Sterm_3458 or efau:EFAU085_p1098 or ssb:SSUBM407_0887 | -
Lactose 6-phosphate 6-phosphogalactohydrolase | Lactose-6-phosphate + H2O <=> 6-Phospho-D-galactose + beta-D-Glucose | cytosol | 3.2.1.85 | ssb:SSUBM407_0888 | -
D-Galactose 6-phosphate ketol-isomerase | 6-Phospho-D-galactose <=> D-Tagatose 6-phosphate | cytosol | 5.3.1.26 | ssb:SSUBM407_0882 or ssb:SSUBM407_0881 | -
ATP:D-tagatose-6-phosphate 1-phosphotransferase | D-Tagatose 6-phosphate + ATP <=> D-Tagatose 1,6-biphosphate + ADP + H+ | cytosol | 2.7.1.11, 2.7.1.144, 2.7.1.56 | sans:DK43_03210 or sst:SSUST3_1072 or ssus:NJAUSS_0974 or ssb:SSUBM407_1320 | -
D-Tagatose 1,6-Bisphosphate D-Glyceraldehyde-3-Phosphate-Lyase (Glycerone-Phosphate-Forming) | D-Tagatose 1,6-biphosphate <=> Glycerone-phosphate + Glyceraldehyde3-phosphate | cytosol | 4.1.2.40 | ssb:SSUBM407_0694 or ssb:SSUBM407_0884 or sus:Acid_1436 | -
CTP:D-Tagatose 6-phosphate 1-phosphotransferase | CTP + D-Tagatose 6-phosphate <=> H+ + CDP + D-Tagatose 1,6-biphosphate | cytosol | 2.7.1.11 | ssb:SSUBM407_1320 | -
ITP:D-Tagatose 6-phosphate 1-phosphotransferase | ITP + D-Tagatose 6-phosphate <=> H+ + IDP + D-Tagatose 1,6-biphosphate | cytosol | 2.7.1.11 | ssb:SSUBM407_1320 | -
UTP:D-Tagatose 6-phosphate 1-phosphotransferase | UTP + D-Tagatose 6-phosphate <=> UDP + H+ + D-Tagatose 1,6-biphosphate | cytosol | 2.7.1.11 | ssb:SSUBM407_1320 | -
Protein-N(pai)-phosphohistidine:N-Acetyl-D-galactosamine N(pai)-phosphotransferase | N-Acetyl-beta-D-galactosamine + Protein N-pros-phosphohistidine <=> N-Acetyl-D-galactosamine 6-phosphate + Protein histidine | cytosol | 2.7.1.69 | ssb:SSUBM407_0730 or ssb:SSUBM407_0734 or ssb:SSUBM407_0732 or ssb:SSUBM407_0733 | -
Protein-N(Pai)-Phosphohistidine:D-Galactosamine N(Pai)-Phosphotransferase | D-Chondrosamine + Protein N-pros-phosphohistidine <=> D-Galactosamine 6-phosphate + Protein histidine | cytosol | 2.7.1.69 | ssb:SSUBM407_0730 or ppe:PEPE_0171 | -

Genes: ssb:SSUBM407_0620, ssv:SSU98_1822, kpj:N559_3834, laci:CW733_16145, cbe:Cbei_0735, ssb:SSUBM407_0162, ssu:SSU05_1560, ssb:SSUBM407_1258, ssb:SSUBM407_1334, sans:DK43_03210, sst:SSUST3_1072, ssus:NJAUSS_0974, ssb:SSUBM407_1320, pbk:Back11_57910, ssb:SSUBM407_0888, erm:EYR00_14535, lrh:LGG_00652, ssb:SSUBM407_0886, carn:FPV25_06905, eat:EAT1b_1051, str:Sterm_3458, efau:EFAU085_p1098, ssb:SSUBM407_0887, ssb:SSUBM407_0882, ssb:SSUBM407_0881, ssb:SSUBM407_0730, ssb:SSUBM407_0734, ssb:SSUBM407_0732, ssb:SSUBM407_0733, ppe:PEPE_0171, ssb:SSUBM407_0694, ssb:SSUBM407_0884, sus:Acid_1436, ssb:SSUBM407_0319, ssb:SSUBM407_0320, eft:M395_05460